One subsystem of GCA_029023785.1 (dienerlab/2026_strain_course), a genome-scale metabolic model of an organism or community that the file does not name: 4 reactions and 1 gene.

reaction | equation | compartment | EC | gene rule | PMID
1,2-Ethanediol:NAD+ oxidoreductase | NAD + 1,2-Ethanediol <=> H+ + NADH + Glycolaldehyde | cytosol | 1.1.1.77 | CP118955_1_213 | -
Propane-1,2-diol:NAD+ oxidoreductase | NAD + 1,2-Propanediol <=> H+ + NADH + L-Lactaldehyde | cytosol | 1.1.1.77 | CP118955_1_213 | -
(S)-Propane-1,2-diol:NAD+ oxidoreductase | NAD + (2S)-propane-1,2-diol <=> H+ + NADH + L-Lactaldehyde | cytosol | 1.1.1.77 | CP118955_1_213 | -
(R)-Propane-1,2-diol:NAD+ oxidoreductase | NAD + (R)-1,2-Propanediol <=> H+ + NADH + D-Lactaldehyde | cytosol | 1.1.1.77 | CP118955_1_213 | -

Subsystem: FUCDEGRA-NP